One subsystem of 279808.8 (emmamglass/PATHGENN), a genome-scale metabolic model of Staphylococcus haemolyticus JCSC1435: 15 reactions and 16 genes.
The model file names no subsystems; reactions are grouped by the subsystem or pathway that their identifiers have in BiGG, VMH, KEGG or MetaCyc, so a group may be only a fragment of its pathway.
Identifiers like vei:Veis_0353 are KEGG genes, often of other species, which seem to stand in for this genome's matching genes.

1. Indole Acetamide Hydrolase, EC 3.5.1.4
   Indole-3-acetamide + H2O -> Indoleacetate + NH3  (cytosol)
   Genes: vei:Veis_0353 or lagg:B0E33_10030

2. Indole-3-acetaldehyde:NAD+ oxidoreductase, EC 1.2.1.3
   Indoleacetaldehyde + H2O + NAD <-> NADH + 2 H+ + Indoleacetate  (cytosol)
   Genes: sha:SH0547 or sha:SH0913 or sha:SH1033

3. Arylformamidase, EC 3.5.1.9
   N-Formylkynurenine + H2O <-> L-Kynurenine + Formate + H+  (cytosol)
   Genes: kgy:EHF36_12685 or smu:SMU_1172c

4. Aryl-formylamine amidohydrolase, EC 3.5.1.9
   5-Hydroxy-N-formylkynurenine + H2O <-> 5-Hydroxykynurenine + Formate + H+  (cytosol)
   Genes: kgy:EHF36_12685 or smu:SMU_1172c

5. N-Formylanthranilate amidohydrolase, EC 3.5.1.9
   Formylanthranilate + H2O <-> Anthranilate + Formate + H+  (cytosol)
   Genes: kgy:EHF36_12685 or smu:SMU_1172c

6. 5-Hydroxykynurenamine decarboxy-lyase, EC 4.1.1.28
   5-Hydroxykynurenine + H+ -> 5-Hydroxykynurenamine + CO2  (cytosol)
   Genes: sep:SE0112

7. 5-Hydroxyindoleacetaldehyde:NAD+ oxidoreductase, EC 1.2.1.3
   5-Hydroxyindoleacetaldehyde + H2O + NAD <-> 5-Hydroxyindoleacetate + NADH + 2 H+  (cytosol)
   Genes: sha:SH0547 or sha:SH0913 or sha:SH1033

8. Aromatic-L-amino-acid decarboxylase, EC 4.1.1.105, 4.1.1.28
   L-Tryptophan + H+ -> Tryptamine + CO2  (cytosol)
   Genes: sep:SE0112

9. 5-Hydroxy-L-tryptophan decarboxy-lyase, EC 4.1.1.28
   5-Hydroxy-L-tryptophan + H+ -> Serotonin + CO2  (cytosol)
   Genes: sep:SE0112

10. Acetyl-CoA:aralkylamine N-acetyltransferase, EC 2.3.1.87
   Serotonin + Acetyl-CoA -> N-Acetylserotonin + CoA + H+  (cytosol)
   Genes: pek:FFJ24_003525 or sxy:BE24_13175

11. 2-Oxoadipate Dehydrogenase Complex, EC 1.2.4.2, 1.8.1.4, 2.3.1.61
   2-Oxoadipate + NAD + CoA <-> Glutaryl-CoA + NADH + CO2  (cytosol)
   Genes: sha:SH1492

12. 2-Amino-3-carboxymuconate semialdehyde carboxy-lyase, EC 4.1.1.45
   2-Amino-3-carboxymuconate semialdehyde + H+ -> 2-Aminomuconate semialdehyde + CO2  (cytosol)
   Genes: sti:Sthe_0108

13. Hydorogen-peroxide:hydrogen-peroxide oxidoreductase, EC 1.11.1.21, 1.11.1.6
   2 3-Hydroxyanthranilate + 4 O2 -> 2 O2- + Cinnavalininate + 2 H2O2 + 2 H+  (cytosol)
   Genes: rsa:RSal33209_0845 or sha:SH1573

14. 2-Aminomuconate Aminohydrolase, EC 3.5.99.5
   o-Aminomuconate + H2O -> 4-Oxalocrotonate + NH3  (cytosol)
   Genes: mmai:sS8_3505

15. Indolepyruvate Decarboxylase, EC 4.1.1.43, 4.1.1.74
   Indolepyruvate + H+ <-> CO2 + Indoleacetaldehyde  (cytosol)
   Genes: schr:DWB92_02035

Subsystem: Tryptophan metabolism